metacyc:octanoyl-[acyl-carrier protein] biosynthesis (mitochondria, yeast) in Escherichia coli K-12
Subsystem of Escherichia coli str. K-12 substr. MG1655 merged with RP_model_1_1 (brsynth/rptools), a genome-scale metabolic model of Escherichia coli K-12. It holds 4 reactions and 8 genes.
The model file names no subsystems; reactions are grouped by the subsystem or pathway that their identifiers have in BiGG, VMH, KEGG or MetaCyc, so a group may be only a fragment of its pathway.

- H(+) + carboxyacetyl-[acyl-carrier protein] + Butyryl-[acp] => CO2 + 3-Oxohexanoyl-[acp] + holo-[acyl-carrier protein] in the cytoplasm. R10AB5DD4 (EC 2.3.1.-, 2.3.1.179, 2.3.1.180, 2.3.1.41, 2.3.1.85, 2.3.1.86), encoded by FABB_ECOLI or FABF_ECOLI.
- CoA + carboxyacetyl-[acyl-carrier protein] <=> malonyl-CoA + holo-[acyl-carrier protein] in the cytoplasm. REE674EE6 (EC 2.3.1.-, 2.3.1.0, 2.3.1.39, 2.3.1.85, 2.3.1.86), encoded by ACP_ECOLI and FABD_ECOLI.
- acetyl-CoA + ATP + hydrogencarbonate => H(+) + malonyl-CoA + ADP + phosphate in the cytoplasm. R1BD00C68 (EC 6.4.1.2), encoded by ACCA_ECOLI and ACCC_ECOLI and ACCD_ECOLI and BCCP_ECOLI.
- H(+) + acetyl-[acyl-carrier protein] + carboxyacetyl-[acyl-carrier protein] => acetoacetyl-[acyl-carrier protein] + CO2 + holo-[acyl-carrier protein] in the cytoplasm. RC1D5E0D2 (EC 2.3.1.-, 2.3.1.179, 2.3.1.180, 2.3.1.41, 2.3.1.85, 2.3.1.86), encoded by FABB_ECOLI or FABF_ECOLI.

Genes: FABB_ECOLI, FABF_ECOLI, ACCA_ECOLI, ACCC_ECOLI, ACCD_ECOLI, BCCP_ECOLI, ACP_ECOLI, FABD_ECOLI